A KEGG organism pathway
Organism: Eggerthella sp. YY7918 (Prokaryotes > Bacteria > Actinomycetota > Eggerthella)
Derived from the reference map by orthology, which does not show that the pathway is active here.

Reactions
  Hydrogen sulfide => L-Cysteine. O-Acetyl-L-serine + Hydrogen sulfide <=> L-Cysteine + Acetate (R00897, EC 2.5.1.47). Catalysed by cysteine synthase: EGYY_04190, CysK (EGYY_29200).
  Links Tetrathionate and Thiosulfate. Tetrathionate + 2 e- <=> 2 Thiosulfate (R10150). Catalysed by tetrathionate reductase subunit A: EGYY_22490.

Name of this pathway: Sulfur cycle - Eggerthella sp. YY7918
KEGG pathway eyy01320
Class: Pathway map

Sulfur is one of the six most common chemical elements CHNOPS that constitute living organisms. This map shows a biogeochemical cycle of sulfur compounds and how different microorganisms are responsible for chemical transformations under different environments including atmospheric, hydrospheric and lithospheric environments. Details of chemical reactions and responsible enzymes are shown in map00920 for Sulfur metabolism. Here chemical transformations are represented by KEGG modules, including sulfur reduction from elemental sulfur to hydrogen sulfide by sulfur-reducing bacteria and archaea, sulfide oxidation from hydrogen sulfide to elemental sulfur by sulfur-oxidizing phototrophs, sulfur oxidataion from thiosulfate to sulfate by sulfur-oxidizing chemotrophs, dissimilatory sulfate reduction by sulfate-reducing bacteria and archaea, and assimilatory sulfate reduction by both prokaryotes and eukaryotes excluding animals.

Modules complete in this genome
  Cysteine biosynthesis, serine => cysteine (M00021)
